AGORA2 Salmonella enterica subsp enterica serovar Agona str 15 H 03: Galactose metabolism
Organism: Salmonella enterica subsp enterica serovar Agona str 15 H 03
10 reactions and 21 genes.

1. 2-dehydro-3-deoxy-6-phosphogalactonate aldolase, EC 4.1.2.21
   2-Dehydro-3-deoxy-D-galactonate 6-phosphate ⇌ Glyceraldehyde 3-phosphate + Pyruvate  (cytosol)
   Genes: SA15_RS13935
   MetaNetX MNXR55208

2. galactose-6-phosphate isomerase, EC 5.3.1.26
   6-Phospho-D-galactose ⇌ D-Tagatose 6-phosphate  (cytosol)
   Genes: SA15_RS08475 or WP_000151705.1
   MetaNetX MNXR55526

3. Galactitol-1-phosphate dehydrogenase, EC 1.1.1.251
   Galactitol 1-phosphate + NAD+ ⇌ H+ + NADH + D-Tagatose 6-phosphate  (cytosol)
   Genes: (WP_000869376.1 or WP_000866539.1 or SA15_RS17890 or SA15_RS17900 or WP_000844173.1 or SA15_RS14175) or (SA15_RS14175 or WP_000844173.1 or SA15_RS17900 or SA15_RS17890 or WP_000866539.1 or WP_000869376.1)
   MetaNetX MNXR2713

4. Galactokinase, EC 2.7.1.6
   ATP + D-Galactose → ADP + D-galactopyranose 1-phosphate + H+  (cytosol)
   Genes: SA15_RS25145 or WP_001049357.1
   MetaNetX MNXR32659

5. Galactose-1-Phosphate Uridylyltransferase, EC 2.7.7.10, 2.7.7.64
   D-galactopyranose 1-phosphate + H+ + UTP ⇌ Diphosphate + UDP-D-galactose(2-)  (cytosol)
   Genes: SA15_RS25140 or WP_000187473.1
   Rhea 14212; KEGG R00502; MetaNetX MNXR100014

6. UDPglucose 4-Epimerase, EC 5.1.3.2
   UDPglucose ⇌ UDP-D-galactose(2-)  (cytosol)
   Genes: SA15_RS25135 or SA15_RS20080 or WP_001265467.1
   KEGG R00291; MetaNetX MNXR105057

7. UDPglucose-Hexose-1-Phosphate Uridylyltransferase, EC 2.7.7.12
   D-galactopyranose 1-phosphate + UDPglucose ⇌ D-Glucose 1-phosphate + UDP-D-galactose(2-)  (cytosol)
   KEGG R00955; MetaNetX MNXR105090

8. UTP-Glucose-1-Phosphate Uridylyltransferase, EC 2.7.7.9
   D-Glucose 1-phosphate + H+ + UTP ⇌ Diphosphate + UDPglucose  (cytosol)
   Genes: SA15_RS20035 or SA15_RS17835 or WP_000981469.1 or WP_000729450.1
   MetaNetX MNXR69105

9. galactitol-1-phosphate:NAD+ oxidoreductase
   Galactitol 1-phosphate + NAD+ ⇌ L-Tagatose 6-phosphate + NADH  (cytosol)
   Genes: WP_000869376.1 or WP_000866539.1 or SA15_RS17890 or SA15_RS17900 or WP_000844173.1 or SA15_RS14175

10. 1,4-Lactone hydroxyacylhydrolase
   1,4-Lactone + H2O ⇌ 4-Hydroxyacid + H+  (cytosol)
   Genes: WP_000560527.1

Genes: SA15_RS13935, SA15_RS08475, WP_000151705.1, SA15_RS25145, WP_001049357.1, SA15_RS25140, WP_000187473.1, SA15_RS20035, SA15_RS17835, WP_000981469.1, WP_000729450.1, WP_000869376.1, WP_000866539.1, SA15_RS17890, SA15_RS17900, WP_000844173.1, SA15_RS14175, WP_000560527.1, SA15_RS25135, SA15_RS20080, WP_001265467.1